One subsystem of MAGs_co_8030 (ParkinsonLab/ChickenGIT_modeling), a genome-scale metabolic model of an organism or community that the file does not name: 3 reactions and 2 genes.

1. Acetyl-CoA carbon-dioxide ligase, EC 2.1.3.15
   Acetyl-CoA + carboxybiotin => Malonyl-CoA + BIOT  (cytosol)
   Genes: MAGs_co_8030_fna23_13988_12612

2. biotin-carboxyl-carrier-protein:carbon-dioxide ligase (ADP-forming), EC 6.3.4.14
   ATP + H2CO3 + Holo-[carboxylase] => H+ + ADP + Phosphate + Carboxybiotin-carboxyl-carrier protein  (cytosol)
   Genes: MAGs_co_8030_fna23_13976_12570

3. Acetyl-CoA:carbon-dioxide ligase (ADP-forming), EC 2.1.3.15
   Acetyl-CoA + Carboxybiotin-carboxyl-carrier protein => Malonyl-CoA + Holo-[carboxylase]  (cytosol)
   Genes: MAGs_co_8030_fna23_13988_12612

Genes: MAGs_co_8030_fna23_13988_12612, MAGs_co_8030_fna23_13976_12570

Subsystem: biotin-carboxyl carrier protein assembly